Lactobacillus ruminis DPC 6832 (Tjmoutinho/Lactobacillus): Fatty acid biosynthesis
Organism: Ligilactobacillus ruminis DPC 6832
18 reactions and 5 genes.
The model file names no subsystems; reactions are grouped by the subsystem or pathway that their identifiers have in BiGG, VMH, KEGG or MetaCyc, so a group may be only a fragment of its pathway.

1. Dodecanoyl-[acyl-carrier protein]:malonyl-CoA C-acyltransferase(decarboxylating, oxoacyl- and enoyl-reducing), EC 1.3.1.9, 2.3.1.86
   NADH + 2 H+ + (2E)-Dodecenoyl-[acp] => NAD + Dodecanoyl-ACP  (cytosol)
   Genes: 1402208_._3_._peg_._724

2. dodecanoyl-[acyl-carrier-protein]:malonyl-[acyl-carrier-protein] C-acyltransferase (decarboxylating), EC 2.3.1.179, 2.3.1.180, 2.3.1.41
   Dodecanoyl-ACP + Malonyl-acyl-carrierprotein- => CO2 + 3-oxotetradecanoyl-acp + ACP  (cytosol)
   Genes: (1402208_._3_._peg_._543 or 1402208_._3_._peg_._714) and 1402208_._3_._peg_._718

3. [Acyl-carrier-protein] acetyltransferase
   CoA + H+ + hexadecanoyl-acp <=> Palmitoyl-CoA + ACP  (cytosol)
   Genes: 1402208_._3_._peg_._716

4. Malonyl-CoA:[acyl-carrier-protein] S-malonyltransferase, EC 2.3.1.39, 2.3.1.85, 2.3.1.86
   H+ + Malonyl-CoA + ACP <=> CoA + Malonyl-acyl-carrierprotein-  (cytosol)
   Genes: 1402208_._3_._peg_._716

5. butyryl-[acyl-carrier protein]:malonyl-[acyl-carrier-protein] C-acyltransferase (decarboxylating), EC 2.3.1.179, 2.3.1.180, 2.3.1.41
   Butyryl-ACP + Malonyl-acyl-carrierprotein- => CO2 + 3-Oxohexanoyl-[acp] + ACP  (cytosol)
   Genes: (1402208_._3_._peg_._543 or 1402208_._3_._peg_._714) and 1402208_._3_._peg_._718

6. acetyl-CoA:[acyl-carrier-protein] S-acetyltransferase, EC 2.3.1.179, 2.3.1.180, 2.3.1.38
   Acetyl-CoA + ACP <=> CoA + Acetyl-ACP  (cytosol)
   Genes: (1402208_._3_._peg_._543 or 1402208_._3_._peg_._714) and 1402208_._3_._peg_._718

7. Acyl-[acyl-carrier-protein]:malonyl-[acyl-carrier-protein] C-acyltransferase (decarboxylating), EC 2.3.1.179, 2.3.1.180, 2.3.1.41
   Malonyl-acyl-carrierprotein- + Acetyl-ACP => CO2 + Acetoacetyl-ACP + ACP  (cytosol)
   Genes: (1402208_._3_._peg_._543 or 1402208_._3_._peg_._714) and 1402208_._3_._peg_._718

8. hexanoyl-[acyl-carrier protein]:malonyl-[acyl-carrier-protein] C-acyltransferase (decarboxylating), EC 2.3.1.179, 2.3.1.180, 2.3.1.41
   H+ + Hexanoyl-ACP + Malonyl-acyl-carrierprotein- => CO2 + 3-oxooctanoyl-acp + ACP  (cytosol)
   Genes: (1402208_._3_._peg_._543 or 1402208_._3_._peg_._714) and 1402208_._3_._peg_._718

9. Decanoyl-[acyl-carrier protein]:malonyl-[acyl-carrier-protein] C-acyltransferase (decarboxylating), EC 2.3.1.179, 2.3.1.180, 2.3.1.41
   Decanoyl-ACP + Malonyl-acyl-carrierprotein- => CO2 + 3-oxododecanoyl-acp + ACP  (cytosol)
   Genes: (1402208_._3_._peg_._543 or 1402208_._3_._peg_._714) and 1402208_._3_._peg_._718

10. Tetradecanoyl-[acyl-carrier protein]:malonyl-[acyl-carrier-protein] C-acyltransferase (decarboxylating), EC 2.3.1.179, 2.3.1.180, 2.3.1.41
   Myristoyl-ACP + Malonyl-acyl-carrierprotein- => CO2 + 3-oxohexadecanoyl-acp + ACP  (cytosol)
   Genes: (1402208_._3_._peg_._543 or 1402208_._3_._peg_._714) and 1402208_._3_._peg_._718

11. Octanoyl-[acyl-carrier protein]:malonyl-[acyl-carrier-protein] C-acyltransferase (decarboxylating), EC 2.3.1.179, 2.3.1.180, 2.3.1.41
   Octanoyl-ACP + Malonyl-acyl-carrierprotein- => CO2 + 3-oxodecanoyl-acp + ACP  (cytosol)
   Genes: (1402208_._3_._peg_._543 or 1402208_._3_._peg_._714) and 1402208_._3_._peg_._718

12. Decanoyl-[acyl-carrier protein]:malonyl-CoA C-acyltransferase(decarboxylating, oxoacyl- and enoyl-reducing), EC 1.3.1.9, 2.3.1.86
   NADH + 2 H+ + (2E)-Decenoyl-[acp] => NAD + Decanoyl-ACP  (cytosol)
   Genes: 1402208_._3_._peg_._724

13. Butyryl-[acyl-carrier protein]:malonyl-CoA C-acyltransferase(decarboxylating, oxoacyl- and enoyl-reducing), EC 1.3.1.9, 2.3.1.86
   NADH + 2 H+ + But-2-enoyl-[acyl-carrier protein] => NAD + Butyryl-ACP  (cytosol)
   Genes: 1402208_._3_._peg_._724

14. rxn07579, EC 1.3.1.-, 1.3.1.9
   NADH + H+ + (2E)-Octadecenoyl-[acp] <=> NAD + Stearoyl-[acyl-carrier protein]  (cytosol)
   Genes: 1402208_._3_._peg_._724

15. Octanoyl-[acyl-carrier protein]:malonyl-CoA C-acyltransferase(decarboxylating, oxoacyl- and enoyl-reducing), EC 1.3.1.9, 2.3.1.86
   NADH + H+ + (2E)-Octenoyl-[acp] => NAD + Octanoyl-ACP  (cytosol)
   Genes: 1402208_._3_._peg_._724

16. Hexadecanoyl-[acyl-carrier protein]:malonyl-CoA C-acyltransferase(decarboxylating, oxoacyl- and enoyl-reducing), EC 1.3.1.9, 2.3.1.86
   NADH + H+ + (2E)-Hexadecenoyl-[acp] => NAD + hexadecanoyl-acp  (cytosol)
   Genes: 1402208_._3_._peg_._724

17. Tetradecanoyl-[acyl-carrier protein]:malonyl-CoA C-acyltransferase(decarboxylating, oxoacyl- and enoyl-reducing), EC 1.3.1.9, 2.3.1.86
   NADH + 2 H+ + (2E)-Tetradecenoyl-[acp] => NAD + Myristoyl-ACP  (cytosol)
   Genes: 1402208_._3_._peg_._724

18. Hexanoyl-[acyl-carrier protein]:malonyl-CoA C-acyltransferase(decarboxylating, oxoacyl- and enoyl-reducing), EC 1.3.1.9, 2.3.1.86
   NADH + H+ + (2E)-Hexenoyl-[acp] => NAD + Hexanoyl-ACP  (cytosol)
   Genes: 1402208_._3_._peg_._724

Genes: 1402208_._3_._peg_._543, 1402208_._3_._peg_._714, 1402208_._3_._peg_._718, 1402208_._3_._peg_._724, 1402208_._3_._peg_._716